Cardiolipin Biosynthesis CL(i-12:0/i-20:0/i-16:0/a-15:0)[rac] (PW556230)

Organism: Mus musculus
Category: Metabolic
Propagated by homology from PW501018

Description
Cardiolipin (CL) is an important component of the inner mitochondrial membrane where it constitutes about 20% of the total lipid composition. It is essential for the optimal function of numerous enzymes that are involved in mitochondrial energy metabolism (Wikipedia). Cardiolipin biosynthesis occurs mainly in the mitochondria, but there also exists an alternative synthesis route for CDP-diacylglycerol that takes place in the endoplasmic reticulum. This second route may supplement this pathway. All membrane-localized enzymes are coloured dark green in the image. First, dihydroxyacetone phosphate (or glycerone phosphate) from glycolysis is used by the cytosolic enzyme glycerol-3-phosphate dehydrogenase [NAD(+)] to synthesize sn-glycerol 3-phosphate. Second, the mitochondrial outer membrane enzyme glycerol-3-phosphate acyltransferase esterifies an acyl-group to the sn-1 position of sn-glycerol 3-phosphate to form 1-acyl-sn-glycerol 3-phosphate (lysophosphatidic acid or LPA). Third, the enzyme 1-acyl-sn-glycerol-3-phosphate acyltransferase converts LPA into phosphatidic acid (PA or 1,2-diacyl-sn-glycerol 3-phosphate) by esterifying an acyl-group to the sn-2 position of the glycerol backbone. PA is then transferred to the inner mitochondrial membrane to continue cardiolipin synthesis. Fourth, magnesium-dependent phosphatidate cytidylyltransferase catalyzes the conversion of PA into CDP-diacylglycerol. Fifth, CDP-diacylglycerol--glycerol-3-phosphate 3-phosphatidyltransferase synthesizes phosphatidylglycerophosphate (PGP). Sixth, phosphatidylglycerophosphatase and protein-tyrosine phosphatase dephosphorylates PGP to form phosphatidylglycerol (PG). Last, cardiolipin synthase catalyzes the synthesis of cardiolipin by transferring a phosphatidyl group from a second CDP-diacylglycerol to PG. It requires a divalent metal cation cofactor.

Reactions among these elements
1. Dihydroxyacetone phosphate + NADH => Glycerol 3-phosphate + NAD; catalysed by Glycerol-3-phosphate dehydrogenase [NAD(+)], cytoplasmic (Gpd1)
2. Isododecanoyl-CoA + Glycerol 3-phosphate => Coenzyme A + LysoPA(i-12:0/0:0); catalysed by Glycerol-3-phosphate acyltransferase
3. LysoPA(i-12:0/0:0) + Isoeicosanoyl-CoA => PA(i-12:0/i-20:0) + Coenzyme A; catalysed by 1-Acyl-sn-glycerol-3-phosphate acyltransferase epsilon
4. Cytidine triphosphate + PA(i-12:0/i-20:0) => Pyrophosphate + CDP-DG(i-12:0/i-20:0); catalysed by Phosphatidate cytidylyltransferase 2
5. CDP-DG(i-12:0/i-20:0) + Glycerol 3-phosphate => PGP(i-12:0/i-20:0) + Cytidine monophosphate; catalysed by CDP-diacylglycerol--glycerol-3-phosphate 3-phosphatidyltransferase, mitochondrial

Proteins
Glycerol-3-phosphate dehydrogenase [NAD(+)], cytoplasmic (Gpd1, P13707); Glycerol-3-phosphate dehydrogenase [NAD(+)], cytoplasmic (Gpd1, Q5DTS5); 1-Acyl-sn-glycerol-3-phosphate acyltransferase epsilon (Agpat5, Q9D1E8); 1-acyl-sn-glycerol-3-phosphate acyltransferase epsilon (Agpat5, Q8CGN6); Phosphatidate cytidylyltransferase 2 (Cds2, Q99L43); Phosphatidate cytidylyltransferase 2 (Cds2, Q6NSU1); CDP-diacylglycerol--glycerol-3-phosphate 3-phosphatidyltransferase, mitochondrial (Pgs1, Q8BHF7); CDP-diacylglycerol--glycerol-3-phosphate 3-phosphatidyltransferase, mitochondrial (Pgs1, Q8R4R7); Phosphatidylglycerophosphatase and protein-tyrosine phosphatase 1 (Ptpmt1, Q66GT5); Phosphatidylglycerophosphatase and protein-tyrosine phosphatase 1 (Ptpmt1, Q9D622); Glycerol-3-phosphate acyltransferase; Cardiolipin synthase

Genes in the diagram
Gpam, Crls1

Metabolites
CDP-DG(i-12:0/i-20:0); CDP-DG(i-16:0/a-15:0); Coenzyme A; Cytidine monophosphate; Cytidine triphosphate; Dihydroxyacetone phosphate; Glycerol 3-phosphate; Hydrogen Ion; Isododecanoyl-CoA; Isoeicosanoyl-CoA; LysoPA(i-12:0/0:0); NAD; NADH; PA(i-12:0/i-20:0); PG(16:0/16:0); PGP(i-12:0/i-20:0); Phosphate; Pyrophosphate; Water